agita_genomic (mishakula-group/Dechloromonas_agitata_GSM): docosahexaenoate biosynthesis III (6-desaturase, mammals)
Organism: an organism or community that the file does not name
46 reactions and 3 genes.

1. 3-Hydroxypropionyl-CoA hydro-lyase, EC 4.2.1.17
   3-Hydroxypropanoyl-CoA-c0 <-> H2O-c0 + Acrylyl-CoA-c0  (cytosol)
   Genes: NZ_KI912532_1_2270378_2272243

2. 3-Hydroxyisopentyl-CoA hydro-lyase, EC 4.2.1.17
   3-Hydroxyisovaleryl-CoA-c0 <-> H2O-c0 + H+-c0 + Dimethylacryloyl-CoA-c0  (cytosol)
   Genes: NZ_KI912532_1_2270378_2272243

3. 3-methylcrotonyl-CoA:acetyl-CoA C-acyltransferase, EC 2.3.1.16
   CoA-c0 + 5-Methyl-3-oxo-4-hexenoyl-CoA <-> H+-c0 + Acetyl-CoA-c0 + Dimethylacryloyl-CoA-c0  (cytosol)
   Genes: NZ_KI912532_1_2268105_2269373

4. acetyl-CoA:propanoyl-CoA 2-C-acetyltransferase, EC 2.3.1.16
   Acetyl-CoA-c0 + Propionyl-CoA-c0 <-> CoA-c0 + 2-Methylacetoacetyl-CoA-c0  (cytosol)
   Genes: NZ_KI912532_1_2268105_2269373

5. Succinyl-CoA:acetyl-CoA C-acyltransferase, EC 2.3.1.16
   CoA-c0 + 3-Oxoadipyl-CoA-c0 -> Acetyl-CoA-c0 + Succinyl-CoA-c0  (cytosol)
   Genes: NZ_KI912532_1_2268105_2269373

6. butanoyl-CoA:acetyl-CoA C-butanoyltransferase, EC 2.3.1.16
   Acetyl-CoA-c0 + Butyryl-CoA-c0 <-> CoA-c0 + 3-Oxohexanoyl-CoA-c0  (cytosol)
   Genes: NZ_KI912532_1_2268105_2269373

7. Octanoyl-CoA:acetyl-CoA C-acyltransferase, EC 2.3.1.16
   Acetyl-CoA-c0 + Octanoyl-CoA-c0 <-> CoA-c0 + 3-Oxodecanoyl-CoA-c0  (cytosol)
   Genes: NZ_KI912532_1_2268105_2269373

8. myristoyl-CoA:acetylCoA C-myristoyltransferase, EC 2.3.1.16
   Acetyl-CoA-c0 + Myristoyl-CoA-c0 <-> CoA-c0 + 3-Oxopalmitoyl-CoA-c0  (cytosol)
   Genes: NZ_KI912532_1_2268105_2269373

9. Decanoyl-CoA:acetyl-CoA C-acyltransferase, EC 2.3.1.16
   Acetyl-CoA-c0 + Decanoyl-CoA-c0 <-> CoA-c0 + 3-Oxododecanoyl-CoA-c0  (cytosol)
   Genes: NZ_KI912532_1_2268105_2269373

10. Hexanoyl-CoA:acetyl-CoA C-acyltransferase, EC 2.3.1.16
   Acetyl-CoA-c0 + Hexanoyl-CoA <-> CoA-c0 + 3-Oxooctanoyl-CoA-c0  (cytosol)
   Genes: NZ_KI912532_1_2268105_2269373

11. acetyl-CoA C-acyltransferase, putative / 3-ketoacyl-CoA thiolase, putative, EC 2.3.1.16
   CoA-c0 + 3alpha,7alpha-Dihydroxy-5beta-24-oxocholestanoyl-CoA -> Propionyl-CoA-c0 + Chenodeoxyglycocholoyl-CoA  (cytosol)
   Genes: NZ_KI912532_1_2268105_2269373

12. rxn03796, EC 2.3.1.16
   CoA-c0 + Benzoyl acetyl-CoA <-> H+-c0 + Acetyl-CoA-c0 + Benzoyl-CoA-c0  (cytosol)
   Genes: NZ_KI912532_1_2268105_2269373

13. Acyl-CoA:acetyl-CoA C-acyltransferase, EC 2.3.1.16
   Acetyl-CoA-c0 + Acyl-CoA-c0 <-> CoA-c0 + 3-Oxoacyl-CoA-c0  (cytosol)
   Genes: NZ_KI912532_1_2268105_2269373

14. Lauroyl-CoA:acetyl-CoA C-acyltransferase, EC 2.3.1.16
   Acetyl-CoA-c0 + Lauroyl-CoA-c0 <-> CoA-c0 + 3-Oxotetradecanoyl-CoA-c0  (cytosol)
   Genes: NZ_KI912532_1_2268105_2269373

15. rxn07681, EC 2.3.1.16
   Acetyl-CoA-c0 + OPC6-CoA <-> CoA-c0 + 3-Oxo-OPC8-CoA  (cytosol)
   Genes: NZ_KI912532_1_2268105_2269373

16. rxn07685, EC 2.3.1.16
   Acetyl-CoA-c0 + OPC4-CoA <-> CoA-c0 + 3-Oxo-OPC6-CoA  (cytosol)
   Genes: NZ_KI912532_1_2268105_2269373

17. rxn07689, EC 2.3.1.16
   Acetyl-CoA-c0 + (+)-7-Isojasmonic acid CoA <-> CoA-c0 + 3-Oxo-OPC4-CoA  (cytosol)
   Genes: NZ_KI912532_1_2268105_2269373

18. rxn07727, EC 2.3.1.16
   Acetyl-CoA-c0 + (4Z,7Z,10Z,13Z,16Z,19Z)-Docosahexaenoyl-CoA <-> CoA-c0 + (6Z,9Z,12Z,15Z,18Z,21Z)-3-Oxotetracosahexa-6,9,12,15,18,21-enoyl-CoA  (cytosol)
   Genes: NZ_KI912532_1_2268105_2269373

19. rxn07743, EC 2.3.1.16
   Acetyl-CoA-c0 + (4Z,7Z,10Z,13Z,16Z)-Docosapentaenoyl-CoA <-> CoA-c0 + (6Z,9Z,12Z,15Z,18Z)-3-Oxotetracosapenta-6,9,12,15,18-enoyl-CoA  (cytosol)
   Genes: NZ_KI912532_1_2268105_2269373

20. 7-methyl-3-oxo-6-octenoyl-CoA:acetyl-CoA C-acyltransferase, EC 2.3.1.16
   CoA-c0 + 7-Methyl-3-oxo-6-octenoyl-CoA <-> Acetyl-CoA-c0 + 5-Methylhex-4-enoyl-CoA  (cytosol)
   Genes: NZ_KI912532_1_2268105_2269373

21. 3-ketoacyl-CoA thiolase, EC 2.3.1.16
   CoA-c0 + 3-Oxostearoyl-CoA-c0 -> H+-c0 + Acetyl-CoA-c0 + Palmitoyl-CoA-c0  (cytosol)
   Genes: NZ_KI912532_1_2268105_2269373

22. (3S)-3-hydroxyacyl-CoA hydro-lyase, EC 4.2.1.17
   H2O-c0 + 5-Carboxy-2-pentenoyl-CoA <-> H+-c0 + (3S)-3-Hydroxyadipyl-CoA-c0  (cytosol)
   Genes: NZ_KI912532_1_2270378_2272243

23. acyl-CoA oxidase (octadecanoyl-CoA), peroxisomal, EC 1.3.3.6
   H+-c0 + O2-c0 + strcoa-c0 -> H2O2-c0 + (2E)-Octadecenoyl-CoA-c0  (cytosol)
   Genes: NZ_KI912532_1_343137_344297

24. 3-hydroxyacyl-CoA dehydratase (3-hydroxyoctadecanoyl-CoA), EC 4.2.1.17
   (S)-3-Hydroxyoctadecanoyl-CoA-c0 <-> H2O-c0 + (2E)-Octadecenoyl-CoA-c0  (cytosol)
   Genes: NZ_KI912532_1_2270378_2272243

25. (S)-3-Hydroxydodecanoyl-CoA hydro-lyase, EC 4.2.1.17
   (S)-3-Hydroxydodecanoyl-CoA-c0 <-> H2O-c0 + (2E)-Dodecenoyl-CoA-c0  (cytosol)
   Genes: NZ_KI912532_1_2270378_2272243

26. (2S,3S)-3-Hydroxy-2-methylbutanoyl-CoA hydro-liase, EC 4.2.1.17
   2-methyl-3-hydroxy-butyryl-CoA-c0 <-> H2O-c0 + Tiglyl-CoA-c0  (cytosol)
   Genes: NZ_KI912532_1_2270378_2272243

27. Enoyl-CoA-hydratase-1, EC 4.2.1.17
   H2O-c0 + H+-c0 + Tiglyl-CoA-c0 <-> 3-Hydroxy-2-methyl-butyryl-CoA  (cytosol)
   Genes: NZ_KI912532_1_2270378_2272243

28. (S)-3-Hydroxyisobutyryl-CoA hydro-lyase, EC 4.2.1.17
   H2O-c0 + Methacrylyl-CoA-c0 <-> (S)-3-Hydroxyisobutyryl-CoA-c0  (cytosol)
   Genes: NZ_KI912532_1_2270378_2272243

29. (S)-3-Hydroxyhexadecanoyl-CoA hydro-lyase, EC 4.2.1.17
   (S)-3-Hydroxyhexadecanoyl-CoA-c0 <-> H2O-c0 + (2E)-Hexadecenoyl-CoA-c0  (cytosol)
   Genes: NZ_KI912532_1_2270378_2272243

30. (S)-3-Hydroxytetradecanoyl-CoA hydro-lyase, EC 4.2.1.17
   (S)-3-Hydroxytetradecanoyl-CoA-c0 <-> H2O-c0 + (2E)-Tetradecenoyl-CoA-c0  (cytosol)
   Genes: NZ_KI912532_1_2270378_2272243

31. (S)-Hydroxydecanoyl-CoA hydro-lyase, EC 4.2.1.17
   (S)-Hydroxydecanoyl-CoA-c0 <-> H2O-c0 + (2E)-Decenoyl-CoA-c0  (cytosol)
   Genes: NZ_KI912532_1_2270378_2272243

32. (S)-Hydroxyoctanoyl-CoA hydro-lyase, EC 4.2.1.17
   (S)-Hydroxyoctanoyl-CoA-c0 <-> H2O-c0 + (2E)-Octenoyl-CoA-c0  (cytosol)
   Genes: NZ_KI912532_1_2270378_2272243

33. (S)-Hydroxyhexanoyl-CoA hydro-lyase, EC 4.2.1.17
   (S)-Hydroxyhexanoyl-CoA-c0 <-> H2O-c0 + (2E)-Hexenoyl-CoA-c0  (cytosol)
   Genes: NZ_KI912532_1_2270378_2272243

34. cis-2-Methyl-5-isopropylhexa-2,5-dienoyl-CoA hydro-lyase, EC 4.2.1.17
   H2O-c0 + cis-2-Methyl-5-isopropylhexa-2,5-dienoyl-CoA <-> 3-Hydroxy-2,6-dimethyl-5-methylene-heptanoyl-CoA  (cytosol)
   Genes: NZ_KI912532_1_2270378_2272243

35. trans-2-Methyl-5-isopropylhexa-2,5-dienoyl-CoA hydro-lyase, EC 4.2.1.17
   H2O-c0 + trans-2-Methyl-5-isopropylhexa-2,5-dienoyl-CoA <-> 3-Hydroxy-2,6-dimethyl-5-methylene-heptanoyl-CoA  (cytosol)
   Genes: NZ_KI912532_1_2270378_2272243

36. (3S)-3-Hydroxyacyl-CoA hydro-lyase, EC 4.2.1.17
   (S)-3-Hydroxyacyl-CoA-c0 <-> H2O-c0 + trans-2-Enoyl-CoA  (cytosol)
   Genes: NZ_KI912532_1_2270378_2272243

37. (3R)-3-Hydroxyacyl-CoA hydro-lyase, EC 4.2.1.17
   (R)-3-Hydroxyacyl-CoA <-> H2O-c0 + cis-2,3-Dehydroacyl-CoA  (cytosol)
   Genes: NZ_KI912532_1_2270378_2272243

38. rxn07679, EC 4.2.1.17
   3-Hydroxy-OPC8-CoA <-> H2O-c0 + trans-2-Enoyl-OPC8-CoA  (cytosol)
   Genes: NZ_KI912532_1_2270378_2272243

39. rxn07683, EC 4.2.1.17
   3-Hydroxy-OPC6-CoA <-> H2O-c0 + trans-2-Enoyl-OPC6-CoA  (cytosol)
   Genes: NZ_KI912532_1_2270378_2272243

40. rxn07687, EC 4.2.1.17
   3-Hydroxy-OPC4-CoA <-> H2O-c0 + trans-2-Enoyl-OPC4-CoA  (cytosol)
   Genes: NZ_KI912532_1_2270378_2272243

41. 3-hydroxy-5-methylhex-4-enoyl-CoA hydro-lyase, EC 4.2.1.17
   H2O-c0 + (2E)-5-Methylhexa-2,4-dienoyl-CoA <-> 3-Hydroxy-5-methylhex-4-enoyl-CoA  (cytosol)
   Genes: NZ_KI912532_1_2270378_2272243

42. Enoyl-CoA hydratase, EC 4.2.1.17
   H2O-c0 + H+-c0 + Methacrylyl-CoA-c0 <-> 3-Hydroxyisobutyryl-CoA  (cytosol)
   Genes: NZ_KI912532_1_2270378_2272243

43. acyl-CoA oxidase (hexadecanoyl-CoA), peroxisomal, EC 1.3.3.6
   O2-c0 + Palmitoyl-CoA-c0 -> H2O2-c0 + (2E)-Hexadecenoyl-CoA-c0  (cytosol)
   Genes: NZ_KI912532_1_343137_344297

44. acyl-CoA oxidase, EC 1.3.3.6
   O2-c0 + Myristoyl-CoA-c0 -> H2O2-c0 + (2E)-Tetradecenoyl-CoA-c0  (cytosol)
   Genes: NZ_KI912532_1_343137_344297

45. acyl-CoA oxidase (dodecanoyl-CoA), peroxisomal, EC 1.3.3.6
   O2-c0 + Lauroyl-CoA-c0 -> H2O2-c0 + (2E)-Dodecenoyl-CoA-c0  (cytosol)
   Genes: NZ_KI912532_1_343137_344297

46. acyl-CoA oxidase (decanoyl-CoA), peroxisomal, EC 1.3.3.6
   O2-c0 + Decanoyl-CoA-c0 -> H2O2-c0 + (2E)-Decenoyl-CoA-c0  (cytosol)
   Genes: NZ_KI912532_1_343137_344297